Bacillus_sp._bc15 (ranjanpornl/smetana_tests): genome-scale metabolic model of Bacillus sp. bc15
File Bacillus_sp._bc15.xml in the GitHub repository ranjanpornl/smetana_tests.
Description: This model was built with CarveMe version 1.5.1

The model has 993 reactions, 760 metabolites and 304 genes. Metabolites by compartment: cytosol 478, extracellular space 210, periplasm 72.
The model file names no subsystems; reactions are grouped by the subsystem or pathway that their identifiers have in BiGG, VMH, KEGG or MetaCyc, so a group may be only a fragment of its pathway.

Subsystems (reactions, genes):
- Exchange and demand reactions: 210, 0
- Transport: 68, 35
- Transport, Outer Membrane Porin: 51, 1
- Transport, Inner Membrane: 49, 14
- Transport, extracellular: 41, 7
- Alternate Carbon Metabolism: 35, 27
- Fatty Acid Metabolism: 29, 0
- Nucleotide Salvage Pathway: 28, 13
- Cofactor and Prosthetic Group Biosynthesis: 24, 16
- Membrane Lipid Metabolism: 19, 8
- Reactions with no subsystem: 18, 1
- Inorganic Ion Transport and Metabolism: 17, 1
- Nucleotide Metabolism: 16, 5
- Glycolysis / Gluconeogenesis: 15, 9
- Transport, Outer Membrane: 13, 1
- Amino Acid Metabolism: 12, 5
- Pyruvate metabolism: 12, 7
- Methionine Metabolism: 12, 8
- Carbohydrates and related molecules: 11, 5
- Cell Envelope Biosynthesis: 11, 14
- Citric Acid Cycle: 10, 11
- PHAs Metabolism: 9, 1
- Purine and Pyrimidine Biosynthesis: 8, 11
- Amino acids and related molecules: 8, 7
- Aromatic Compound degradation: 8, 1
- Valine, leucine, and isoleucine metabolism: 8, 6
- Lipids: 7, 7
- Lipid Metabolism: 7, 3
- Tyrosine, Tryptophan, and Phenylalanine Metabolism: 7, 5
- Cofactor and Prosthetic Group Metabolism: 7, 5
- Fatty Acid Degradation: 6, 2
- Butanoate metabolism: 6, 5
- Transport of unknown mechanism: 6, 0
- Pyrimidine metabolism: 6, 4
- Pentose phosphate pathway: 6, 6
- Purine metabolism: 5, 3
- Glycine and Serine Metabolism: 5, 4
- Alanine and Aspartate Metabolism: 5, 7
- Alginate biosynthesis: 5, 0
- Histidine metabolism: 5, 2
- Threonine and Lysine Metabolism: 5, 7
- Glycerophospholipid metabolism: 5, 2
- Arginine and proline metabolism: 5, 3
- Carbohydrate Metabolism: 4, 0
- Phenylalanine, tyrosine and tryptophan biosynthesis: 4, 1
- Oxidative Phosphorylation: 4, 12
- Redox Metabolism: 4, 0
- Energy Metabolism: 4, 3
- Sterol Biosynthesis: 4, 0
- penicillin breakdown: 3, 1
- Energy Production and Conversion: 3, 1
- Glycine, serine and threonine metabolism: 3, 0
- Sulfur metabolism: 3, 0
- Iron uptake and metabolism: 3, 0
- Central Metabolism: 3, 1
- Glutamate metabolism: 3, 1
- Folate Metabolism: 3, 2
- Alternate Carbon: 2, 1
- Alanine, aspartate and glutamate metabolism: 2, 1
- Nucleotides and nucleic acids: 2, 3
- Murein Recycling: 2, 2
- Glyoxylate Metabolism: 2, 0
- Vitamins and Cofactor Biosynthesis: 2, 0
- Fructose and mannose metabolism: 2, 1
- 1 2 Propanediol Catabolism: 2, 1
- Propanoate metabolism: 2, 1
- Starch and sucrose metabolism: 2, 0
- Secondary transporters: 2, 0
- Nitrogen metabolism: 2, 1
- Nucleotides: 2, 0
- Cysteine Metabolism: 2, 3
- Lysine metabolism: 2, 0
- Galactose metabolism: 2, 0
- Alternate Carbon, Ascorbate and Aldarate Metabolism: 2, 0
- Methylglyoxal Metabolism: 2, 6
- Glyoxylate and dicarboxylate metabolism: 2, 1
- Terpenoid backbone biosynthesis: 2, 1
- Amino acid metabolism: Valine, Leucine and Isoleucine biosynthesis: 2, 1
- Mannitol Metabolism: 2, 0
- Channel-type facilitator: 2, 4
- NAD Metabolism: 2, 2
- Phosphonate and phosphate metabolism: 2, 0
- Aminosugar metabolism: 2, 1
- Urea cycle and metabolism of amino groups: 1, 0
- Aromatic Acid Breakdown: 1, 2
- PHB byosynthesis: 1, 0
- Pentose and glucuronate interconversions: 1, 0
- Murein Biosynthesis: 1, 1
- Purine synthesis: 1, 0
- aminophosphonate metabolism: 1, 2
- Glycerolipid metabolism: 1, 1
- beta-Alanine metabolism: 1, 0
- ARG transport: 1, 2
- Coenzymes and prosthetic groups: 1, 1
- Carbon metabolism: 1, 0
- Alternate Carbon and Nitrogen source, Ectoine Metabolism: 1, 1
- Folate biosynthesis: 1, 0
- One carbon pool by folate: 1, 0
- Pyrimidine Biosynthesis: 1, 0
- Pyrimidine catabolism: 1, 0
- Respiratory chain: 1, 0
- Glycolysis: 1, 0
- Vitamin B12 and protoheme metabolism: 1, 0
- Alternate Carbon and Nitrogen source, Amines and Polyamines Metabolism: 1, 0
- Putative Transporters: 1, 0
- Photorespiration/Glyoxylate Degredation: 1, 0
- Calvin cycle/Pentose phosphate pathway: 1, 0
- Glutathione metabolism: 1, 1
- Hydrogen production: 1, 0
- Phenylacetyl-CoA pathway: 1, 0
- Cholesterol metabolism: 1, 0
- Citrate cycle (TCA cycle): 1, 0
- Polyprenyl Metabolism: 1, 0
- Nicotinate and nicotinamide metabolism: 1, 2
- Nitrite metabolism: 1, 0
- Other: 1, 0
- NO3 transport: 1, 0
- Valine, leucine and isoleucine degradation: 1, 4
- Ubiquinone and other terpenoid-quinone biosynthesis: 1, 0
- Gluconeogenesis: 1, 0
- Vitamin B6 metabolism: 1, 0
- Glyoxylate Biosynthesis: 1, 0
- Purine metabolism (De novo): 1, 0
- Translation: 1, 0
- Pyridoxine Metabolism: 1, 0
- Oxidoreduction of electron transfer metabolites: 1, 1
- FUM transport: 1, 0
- MAL transport: 1, 0
- Thiamine metabolism: 1, 0
- Nucleotide interconversion: 1, 0
- Transport, solvent extrusion: 1, 0
- Tryptophan metabolism: 1, 0
- Cell Wall/Membrane/Envelope Metabolism: 1, 0
- Amino sugar and nucleotide sugar metabolism: 1, 0
- Xylan Metabolism: 1, 0
- Biomass and maintenance functions: 1, 0

Biomass reaction Biomass reaction: 0.000223 10-Formyltetrahydrofolate + 0.513689 L-Alanine + 0.000223 S-Adenosyl-L-methionine + 0.295792 L-Arginine + 0.241055 L-Asparagine + 0.241055 L-Aspartate + 54.1248 ATP + 0.005205 Calcium + 0.005205 Chloride + 0.000576 Coenzyme A + 0.0001 Co2+ + 0.133508 CTP + 0.000709 Copper + 0.09158 L-Cysteine + 0.026166 DATP + 0.027017 DCTP + 0.027017 DGTP + 0.026166 DTTP + 0.000223 Flavin adenine dinucleotide oxidized + 0.006715 Fe2+ + 0.007808 Iron (Fe3+) + 0.26316 L-Glutamine + 0.26316 L-Glutamate + 0.612638 Glycine + 0.215096 GTP + 48.6015 H2O + 0.094738 L-Histidine + 0.290529 L-Isoleucine + 0.195193 Potassium + 0.450531 L-Leucine + 0.343161 L-Lysine + 0.153686 L-Methionine + 0.008675 Magnesium + 0.000223 5,10-Methylenetetrahydrofolate + 0.000691 Manganese + 0.0001 Menaquinol 8 + 0.001831 Nicotinamide adenine dinucleotide + 0.000447 Nicotinamide adenine dinucleotide phosphate + 0.185265 L-Phenylalanine + 0.221055 L-Proline + 0.000223 Pyridoxal 5'-phosphate + 0.000223 Riboflavin C17H20N4O6 + 0.215792 L-Serine + 0.004338 Sulfate + 0.000223 5,6,7,8-Tetrahydrofolate + 0.000223 Thiamine diphosphate + 0.253687 L-Threonine + 0.056843 L-Tryptophan + 0.137896 L-Tyrosine + 0.1 Undecaprenyl-diphospho-N-acetylmuramoyl-(N-acetylglucosamine)-L-ala-D-glu-meso-2,6-diaminopimeloyl-D-ala-D-ala + 0.144104 UTP + 0.423162 L-Valine + 0.000341 Zinc => 53.95 ADP + 53.95 H+ + 53.9457 Phosphate + 0.773903 Diphosphate